One subsystem of AGORA2 Leuconostoc gelidum JB7, a genome-scale metabolic model of Leuconostoc gelidum JB7, version 2.01: 18 reactions and 2 genes.
Reactions are grouped by the subsystem they have in other AGORA2 strains.

- L-alanyl-L-aspartate + H2O ⇌ L-alanine + L-aspartate in the cytoplasm. Hydrolysis of L-alanyl-L-aspartate (EC 3.4.11.23), encoded by g.25724.CDS.794 or g.25724.CDS.526.
- L-alanyl-L-glutamine + H2O ⇌ L-alanine + L-glutamine in the cytoplasm. Hydrolysis of L-alanyl-L-glutamine (EC 3.4.11.23), encoded by g.25724.CDS.794 or g.25724.CDS.526.
- L-alanyl-L-glutamate + H2O ⇌ L-alanine + L-glutamate in the cytoplasm. Hydrolysis of L-alanyl-L-glutamate (EC 3.4.11.23), encoded by g.25724.CDS.794 or g.25724.CDS.526.
- L-alanylglycine + H2O ⇌ L-alanine + Glycine in the cytoplasm. Hydrolysis of L-alanylglycine (EC 3.4.11.23), encoded by g.25724.CDS.794 or g.25724.CDS.526.
- L-alanyl-L-histidine + H2O ⇌ L-alanine + L-histidine in the cytoplasm. Hydrolysis of L-alanyl-L-histidine (EC 3.4.11.23), encoded by g.25724.CDS.794 or g.25724.CDS.526.
- L-alanyl-L-leucine + H2O ⇌ L-alanine + L-leucine in the cytoplasm. Hydrolysis of L-alanyl-L-leucine (EC 3.4.11.23), encoded by g.25724.CDS.794 or g.25724.CDS.526.
- L-alanyl-L-threonine + H2O ⇌ L-alanine + L-threonine in the cytoplasm. Hydrolysis of L-alanyl-L-threonine (EC 3.4.11.23), encoded by g.25724.CDS.794 or g.25724.CDS.526.
- H2O + L-methionyl-L-alanine ⇌ L-alanine + L-methionine in the cytoplasm. Hydrolysis of L-methionyl-L-alanine (EC 3.4.11.23), encoded by g.25724.CDS.794 or g.25724.CDS.526.
- Glycyl-L-methionine + H2O ⇌ Glycine + L-methionine in the cytoplasm. Hydrolysis of Glycyl-L-methionine (EC 3.4.11.23), encoded by g.25724.CDS.794 or g.25724.CDS.526.
- Glycyl-L-asparagine + H2O ⇌ L-asparagine + Glycine in the cytoplasm. Hydrolysis of Glycyl-L-asparagine (EC 3.4.11.23), encoded by g.25724.CDS.794 or g.25724.CDS.526.
- Glycyl-L-aspartate + H2O ⇌ L-aspartate + Glycine in the cytoplasm. Hydrolysis of Glycyl-L-aspartate (EC 3.4.11.23), encoded by g.25724.CDS.794 or g.25724.CDS.526.
- Glycyl-L-glutamine + H2O ⇌ L-glutamine + Glycine in the cytoplasm. Hydrolysis of Glycyl-L-glutamine (EC 3.4.11.23), encoded by g.25724.CDS.794 or g.25724.CDS.526.
- Glycyl-L-glutamate + H2O ⇌ L-glutamate + Glycine in the cytoplasm. Hydrolysis of Glycyl-L-glutamate (EC 3.4.11.23), encoded by g.25724.CDS.794 or g.25724.CDS.526.
- Glycylleucine + H2O ⇌ Glycine + L-leucine in the cytoplasm. Hydrolysis of Glycylleucine (EC 3.4.11.2), encoded by g.25724.CDS.794 or g.25724.CDS.526.
- Glycylphenylalanine + H2O ⇌ Glycine + L-phenylalanine in the cytoplasm. Hydrolysis of Glycylphenylalanine (EC 3.4.11.2), encoded by g.25724.CDS.794 or g.25724.CDS.526.
- Glycylproline + H2O ⇌ Glycine + L-proline in the cytoplasm. Hydrolysis of Prolylglycine (EC 3.4.13.18), encoded by g.25724.CDS.794 or g.25724.CDS.526.
- Glycyl-L-tyrosine + H2O ⇌ Glycine + L-tyrosine in the cytoplasm. Hydrolysis of Glycyl-L-tyrosine (EC 3.4.11.23), encoded by g.25724.CDS.794 or g.25724.CDS.526.
- Gly-Cys + H2O → L-cysteine + Glycine in the cytoplasm. Gly-Cys aminopeptidase, encoded by g.25724.CDS.794 or g.25724.CDS.526.

Genes: g.25724.CDS.794, g.25724.CDS.526

Subsystem: Peptide metabolism